Path2Models BMID000000140663: genome-scale metabolic model of Mycobacterium tuberculosis H37Rv
Generated automatically from KEGG and MetaCyc with the SuBliMinaL Toolbox for the Path2Models project (PMID 24180668). The file also holds 1176 placeholder transport steps without genes, one for each metabolite, which are not listed.

The model has 1112 reactions, 2295 metabolites and 786 genes. Metabolites by compartment: intracellular 1132, extracellular 1130, biomass 33.
The model assigns no subsystems; reactions are grouped by the KEGG pathway of their KEGG reaction, so a group may be only a fragment of its pathway. Arrows are two-way because the pipeline did not curate directions.

Subsystems (reactions, genes):
- Purine metabolism: 76, 67
- Fatty acid biosynthesis: 47, 14
- Porphyrin and chlorophyll metabolism: 45, 30
- Arginine and proline metabolism: 42, 40
- Pyrimidine metabolism: 41, 42
- Pyruvate metabolism: 40, 62
- Glycolysis / Gluconeogenesis: 39, 48
- Fatty acid degradation: 38, 54
- Cysteine and methionine metabolism: 31, 28
- Carbon fixation pathways in prokaryotes: 30, 90
- Alanine, aspartate and glutamate metabolism: 30, 27
- Phenylalanine, tyrosine and tryptophan biosynthesis: 29, 19
- Methane metabolism: 28, 40
- Amino sugar and nucleotide sugar metabolism: 28, 29
- Glycine, serine and threonine metabolism: 27, 33
- Valine, leucine and isoleucine degradation: 27, 66
- Citrate cycle (TCA cycle): 26, 40
- Starch and sucrose metabolism: 26, 27
- Fatty acid elongation: 25, 42
- Valine, leucine and isoleucine biosynthesis: 24, 14
- Reactions with no subsystem: 23, 61
- Glyoxylate and dicarboxylate metabolism: 22, 40
- One carbon pool by folate: 22, 15
- Aminoacyl-tRNA biosynthesis: 22, 24
- Propanoate metabolism: 21, 57
- Tyrosine metabolism: 21, 42
- Folate biosynthesis: 21, 19
- Limonene and pinene degradation: 21, 61
- Carbon fixation in photosynthetic organisms: 19, 16
- Pentose phosphate pathway: 19, 18
- Pantothenate and CoA biosynthesis: 19, 20
- Butanoate metabolism: 18, 70
- Terpenoid backbone biosynthesis: 18, 27
- Nicotinate and nicotinamide metabolism: 18, 16
- Fructose and mannose metabolism: 16, 15
- Glycerophospholipid metabolism: 16, 20
- Nitrogen metabolism: 15, 19
- Lysine biosynthesis: 15, 13
- Peptidoglycan biosynthesis: 15, 11
- Glutathione metabolism: 14, 14
- Tryptophan metabolism: 14, 48
- Aminobenzoate degradation: 14, 72
- Histidine metabolism: 14, 41
- Galactose metabolism: 13, 14
- Sulfur metabolism: 13, 13
- Phenylalanine metabolism: 13, 39
- Chlorocyclohexane and chlorobenzene degradation: 13, 6
- Biosynthesis of unsaturated fatty acids: 12, 12
- Ubiquinone and other terpenoid-quinone biosynthesis: 12, 10
- beta-Alanine metabolism: 12, 42
- Naphthalene degradation: 11, 10
- Riboflavin metabolism: 11, 9
- Biotin metabolism: 11, 17
- Cyanoamino acid metabolism: 10, 8
- Selenocompound metabolism: 10, 10
- Benzoate degradation: 9, 48
- Glycerolipid metabolism: 9, 10
- Geraniol degradation: 9, 52
- Thiamine metabolism: 9, 9
- Steroid degradation: 9, 12
- Inositol phosphate metabolism: 8, 9
- Lysine degradation: 8, 51
- Taurine and hypotaurine metabolism: 8, 11
- Bisphenol degradation: 8, 31
- Streptomycin biosynthesis: 8, 11
- Chloroalkane and chloroalkene degradation: 8, 12
- Vitamin B6 metabolism: 8, 5
- Polycyclic aromatic hydrocarbon degradation: 7, 43
- D-Glutamine and D-glutamate metabolism: 6, 10
- Lipopolysaccharide biosynthesis: 6, 4
- Pentose and glucuronate interconversions: 5, 8
- Ascorbate and aldarate metabolism: 5, 6
- C5-Branched dibasic acid metabolism: 5, 10
- Xylene degradation: 5, 4
- Polyketide sugar unit biosynthesis: 4, 6
- Toluene degradation: 4, 3
- Lipoic acid metabolism: 4, 2
- Steroid hormone biosynthesis: 4, 2
- Phenylpropanoid biosynthesis: 4, 2
- Glucosinolate biosynthesis: 3, 2
- Isoquinoline alkaloid biosynthesis: 3, 3
- Dioxin degradation: 3, 4
- Tropane, piperidine and pyridine alkaloid biosynthesis: 3, 3
- Caprolactam degradation: 3, 29
- D-Arginine and D-ornithine metabolism: 3, 1
- Ether lipid metabolism: 3, 7
- alpha-Linolenic acid metabolism: 3, 1
- Carotenoid biosynthesis: 3, 1
- Synthesis and degradation of ketone bodies: 2, 12
- Steroid biosynthesis: 2, 1
- Biosynthesis of siderophore group nonribosomal peptides: 2, 2
- Penicillin and cephalosporin biosynthesis: 2, 2
- Novobiocin biosynthesis: 2, 3
- Styrene degradation: 2, 5
- Fluorobenzoate degradation: 2, 2
- D-Alanine metabolism: 2, 2
- Nitrotoluene degradation: 2, 4
- Primary bile acid biosynthesis: 2, 2
- Retinol metabolism: 2, 5
- Atrazine degradation: 1, 3
- Betalain biosynthesis: 1, 1
- Benzoxazinoid biosynthesis: 1, 1
- Butirosin and neomycin biosynthesis: 1, 1
- Biosynthesis of vancomycin group antibiotics: 1, 3
- Tetracycline biosynthesis: 1, 3
- Aflatoxin biosynthesis: 1, 3
- Ethylbenzene degradation: 1, 8
- Arachidonic acid metabolism: 1, 2
- Linoleic acid metabolism: 1, 1
- Zeatin biosynthesis: 1, 1
- Caffeine metabolism: 1, 1
- DDT degradation: 1, 1
- Stilbenoid, diarylheptanoid and gingerol biosynthesis: 1, 18
- Biosynthesis of ansamycins: 1, 1

Biomass reaction BIOMASS_REACTION: glycine + L-tyrosine zwitterion + L-aspartate(1-) + L-lysinium(1+) + L-threonine zwitterion + L-isoleucine zwitterion + L-leucine zwitterion + L-valine zwitterion + L-argininium(1+) + L-asparagine zwitterion + glutamate(1-) + L-glutamine zwitterion + L-proline + L-histidine zwitterion + L-alanine zwitterion + L-serine + L-cysteine zwitterion + L-methionine zwitterion + L-phenylalanine + L-tryptophan zwitterion + AMP + GMP(3-) + CMP + UMP(2-) + dAMP + dGMP(2-) + dCMP(2-) + dTMP + glycogen + ATP => ADP + phosphate + biomass